One subsystem of Latilactobacillus_curvatus_ELA214002_testmultiplegenomes (TheMEMOLab/SalmonMicrobialGenomeAtlas_SMGA), a genome-scale metabolic model of Latilactobacillus curvatus: 14 reactions and 12 genes.

- ATP + 2-deoxy-D-ribose → 2-deoxy-D-ribose 5-phosphate(2-) + ADP + H+ in the cytosol. Deoxyribokinase (EC 2.7.1.15), encoded by Latilactobacillus_curvatus_ELA214002__testmultiplegenomes.RAST.CDS.1155.
- D-Glucose 6-phosphate + NADP+ ⇌ 6-phospho-D-glucono-1,5-lactone + H+ + NADPH in the cytosol. Glucose 6-Phosphate Dehydrogenase (EC 1.1.1.363, 1.1.1.49), encoded by Latilactobacillus_curvatus_ELA214002__testmultiplegenomes.RAST.CDS.206.
- 6-phospho-D-glucono-1,5-lactone + H2O → 6-Phospho-D-gluconate + H+ in the cytosol. 6-Phosphogluconolactonase (EC 3.1.1.31), encoded by Latilactobacillus_curvatus_ELA214002__testmultiplegenomes.RAST.CDS.436.
- 6-Phospho-D-gluconate + NADP+ → CO2 + NADPH + D-ribulose 5-phosphate(2-) in the cytosol. Phosphogluconate Dehydrogenase (EC 1.1.1.351, 1.1.1.44), encoded by (Latilactobacillus_curvatus_ELA214002__testmultiplegenomes.RAST.CDS.261 or Latilactobacillus_curvatus_ELA214002__testmultiplegenomes.RAST.CDS.780) or (Latilactobacillus_curvatus_ELA214002__testmultiplegenomes.RAST.CDS.261 or Latilactobacillus_curvatus_ELA214002__testmultiplegenomes.RAST.CDS.780).
- D-ribulose 5-phosphate(2-) ⇌ D-xylulose 5-phosphate(2-) in the cytosol. Ribulose 5-Phosphate 3-Epimerase (EC 5.1.3.1), encoded by Latilactobacillus_curvatus_ELA214002__testmultiplegenomes.RAST.CDS.490.
- phosphate + D-xylulose 5-phosphate(2-) → Acetyl phosphate + Glyceraldehyde 3-phosphate + H2O in the cytosol. D-Xylulose 5-phosphate D-glyceraldehyde-3-phosphate-lyase, encoded by Latilactobacillus_curvatus_ELA214002__testmultiplegenomes.RAST.CDS.264.
- Glyceraldehyde 3-phosphate + Sedoheptulose 7-phosphate ⇌ D-Erythrose 4-phosphate + D-Fructose 6-phosphate in the cytosol. Transaldolase (EC 2.2.1.2), no gene assigned.
- Sedoheptulose 1,7-bisphosphate ⇌ Dihydroxyacetone phosphate + D-Erythrose 4-phosphate in the cytosol. Sedoheptulose 1,7-bisphosphate D-glyceraldehyde-3-phosphate-lyase (EC 4.1.2, 4.1.2.13), encoded by Latilactobacillus_curvatus_ELA214002__testmultiplegenomes.RAST.CDS.1699.
- alpha-D-Ribose 5-phosphate ⇌ D-ribulose 5-phosphate(2-) in the cytosol. Ribose-5-Phosphate Isomerase (EC 5.3.1.6), encoded by Latilactobacillus_curvatus_ELA214002__testmultiplegenomes.RAST.CDS.239.
- 6-Phospho-D-gluconate + NAD+ → CO2 + NADH + D-ribulose 5-phosphate(2-) in the cytosol. phosphogluconate dehydrogenase, NAD-dependent, encoded by Latilactobacillus_curvatus_ELA214002__testmultiplegenomes.RAST.CDS.780 or Latilactobacillus_curvatus_ELA214002__testmultiplegenomes.RAST.CDS.261.
- ATP + D-gluconate → 6-Phospho-D-gluconate + ADP + H+ in the cytosol. gluconokinase (EC 2.7.1.12), encoded by Latilactobacillus_curvatus_ELA214002__testmultiplegenomes.RAST.CDS.260.
- ATP + Sedoheptulose 7-phosphate → ADP + H+ + Sedoheptulose 1,7-bisphosphate in the cytosol. ATPSedoheptulose 7-phosphate 1-phosphotransferase (EC 2.7.1, 2.7.1.11), encoded by Latilactobacillus_curvatus_ELA214002__testmultiplegenomes.RAST.CDS.174.
- ATP + D-ribose → ADP + H+ + alpha-D-Ribose 5-phosphate in the cytosol. Ribokinase (EC 2.7.1.15), encoded by Latilactobacillus_curvatus_ELA214002__testmultiplegenomes.RAST.CDS.1155.
- ATP + alpha-D-Ribose 5-phosphate ⇌ AMP + H+ + 5-Phospho-alpha-D-ribose 1-diphosphate in the cytosol. Phosphoribosylpyrophosphate Synthetase (EC 2.7.6.1), encoded by Latilactobacillus_curvatus_ELA214002__testmultiplegenomes.RAST.CDS.999.

Subsystem: Pentose phosphate pathway